One subsystem of Burkholderia_xenovorans_LB400_SEED_model (yw595/SEED), a genome-scale metabolic model of Paraburkholderia xenovorans LB400: 4 reactions and 5 genes.

1. (R)-S-Lactoylglutathione methylglyoxal-lyase (isomerizing), EC 4.4.1.5
   (R)-S-Lactoylglutathione <=> GSH + 2-Oxopropanal  (cytosol)
   Genes: (peg.5747) or (peg.7397)

2. (S)-lactaldehyde:NAD+ oxidoreductase, EC 1.2.1.22
   H2O + NAD + L-Lactaldehyde <=> NADH + 2 H+ + L-Lactate  (cytosol)
   Genes: peg.7627

3. S-(2-Hydroxyacyl)glutathione hydrolase, EC 3.1.2.6
   H2O + (R)-S-Lactoylglutathione => GSH + H+ + D-Lactate  (cytosol)
   Genes: peg.5896

4. Glycerone-phosphate phospho-lyase, EC 4.2.3.3
   Glycerone-phosphate => Phosphate + H+ + 2-Oxopropanal  (cytosol)
   Genes: peg.83

Subsystem: Methylglyoxal Metabolism